One subsystem of filtered-Reactions.tbl (DriesClose/Validation-PaRMMoSaHN), a genome-scale metabolic model of an organism or community that the file does not name: 6 reactions and 4 genes.

1. UTP:alpha-D-glucose-1-phosphate uridylyltransferase, EC 2.7.7.64, 2.7.7.9
   UTP + Glucose-1-phosphate ⇌ PPi + UDP-glucose  (cytosol)
   Genes: BCPNCO_11530 or BCPNCO_11930

2. alpha-D-Glucose 1-phosphate 1,6-phosphomutase, EC 5.4.2.2, 2.7.5.1
   Glucose-1-phosphate ⇌ D-glucose-6-phosphate  (cytosol)
   Genes: BCPNCO_11940

3. D-Ribose 1,5-phosphomutase, EC 5.4.2.7, 2.7.5.6
   Ribose 1-phosphate ⇌ ribose-5-phosphate  (cytosol)
   Genes: BCPNCO_10615 or BCPNCO_11940

4. alpha-D-Hexose 1-phosphate 1,6-phosphomutase, EC 5.4.2.2, 2.7.5.1
   alpha-D-Hexose 1-phosphate ⇌ alpha-D-Hexose 6-phosphate  (cytosol)
   Genes: BCPNCO_11940

5. alpha-D-glucose 1,6-phosphomutase, EC 5.4.2.2, 2.7.5.1
   Glucose-1-phosphate ⇌ beta-D-Glucose 6-phosphate  (cytosol)
   Genes: BCPNCO_11940

6. D-Ribose 1,5-phosphomutase, EC 5.4.2.7, 2.7.5.6
   Ribose 1-phosphate ⇌ alpha-D-Ribose 5-phosphate  (cytosol)
   Genes: BCPNCO_10615 or BCPNCO_11940

Genes: BCPNCO_11530, BCPNCO_11930, BCPNCO_11940, BCPNCO_10615

Subsystem: UDP-alpha-D-glucose biosynthesis I